Exchange in an organism or community that the file does not name
Subsystem of combined_model (LewisLabUCSD/celegans_reconciliation), a genome-scale metabolic model of an organism or community that the file does not name. It holds 91 reactions and 25 genes.

- Acetyl-CoA [mitochondrion] ⇌ Acetyl-CoA [cytosol]. accoatm, no gene assigned.
- NAD+ [mitochondrion] ⇌ NAD+ [cytosol]. nadtm, no gene assigned.
- NADH [mitochondrion] ⇌ NADH [cytosol]. nadhtm, no gene assigned.
- NADP+ [mitochondrion] ⇌ NADP+ [cytosol]. nadptm, no gene assigned.
- NADPH [mitochondrion] ⇌ NADPH [cytosol]. nadphtm, no gene assigned.
- Phosphate [mitochondrion] + Glycerol 3-phosphate [cytosol] → Phosphate [cytosol] + Glycerol 3-phosphate [mitochondrion]. Major Facilitator(MFS) TCDB:2.A.1.4.7, no gene assigned.
- H+ [cytosol] + Pyruvate [cytosol] ⇌ Pyruvate [mitochondrion] + H+ [mitochondrion]. pyruvate mitochondrial transport via proton symport, no gene assigned. PMID 19087963.
- RX [cytosol] ⇌ RX [mitochondrion]. RX transport, no gene assigned.
- L-Selenomethionine [cytosol] → L-Selenomethionine [mitochondrion]. Ubiquinol 8 transport, no gene assigned.
- L-Methionyl-tRNA (Met) [cytosol] ⇌ L-Methionyl-tRNA (Met) [mitochondrion]. Met tRNA transport, no gene assigned.
- tRNA(sec) [cytosol] ⇌ tRNA(sec) [mitochondrion]. Sec tRNA transport, no gene assigned.
- L-Serine [cytosol] → L-Serine [mitochondrion]. Transport reaction, no gene assigned.
- Propanoyl-CoA [cytosol] ⇌ Propanoyl-CoA [mitochondrion]. r1291, no gene assigned.
- Bicarbonate [cytosol] ⇌ Bicarbonate [mitochondrion]. Free diffusion, no gene assigned.
- L-Tyrosine [cytosol] → L-Tyrosine [mitochondrion]. tyrtm, no gene assigned.
- O2 [cytosol] ⇌ O2 [mitochondrion]. oxtm, no gene assigned.
- ATP [cytosol] + CoA [cytosol] + arachidate [extracellular space] → AMP [cytosol] + Diphosphate [cytosol] + arachidoyl-CoA [cytosol]. ARACHFATPtc, encoded by T27A1.5 or Y43F4B.7 or H32K16.1 or Y38H6C.17 or C44B7.6 or F59B2.2 or D1009.1 or F28D1.9.
- 2 Sodium [extracellular space] + Chloride [extracellular space] + L-Carnitine [extracellular space] → L-Carnitine [cytosol] + 2 Sodium [cytosol] + Chloride [cytosol]. Carnitine Transport by Atb0, encoded by T03F7.1.
- Sodium [extracellular space] + L-Cysteine [extracellular space] ⇌ L-Cysteine [cytosol] + Sodium [cytosol]. CYSSNAT4te, encoded by M01G5.5.
- H+ [extracellular space] + Cytidine [extracellular space] ⇌ H+ [cytosol] + Cytidine [cytosol]. CYTDt2r, encoded by F52H2.4 or ZK822.5.
- H+ [extracellular space] + Dopamine [extracellular space] ⇌ H+ [cytosol] + Dopamine [cytosol]. Dopa Transport by Ent4, encoded by F27E11.2 or F27E11.1.
- 5,6,7,8-Tetrahydrofolate → in the extracellular space. THF transport, encoded by folt-1. LOCUS:_folt-1 Closed in the default model.
- H+ [nucleus] ⇌ H+ [cytosol]. Htn, no gene assigned.
- ATP [cytosol] + H2O [cytosol] + Folate [cytosol] → ADP [cytosol] + H+ [cytosol] + Phosphate [cytosol] + Folate [extracellular space]. Folate Transport by ABCa11, encoded by F14F4.3 or Y39D8C.1 or F12B6.1 or C48B4.4 or Y53C10A.9 or F56F4.6 or F57C12.5 or F57C12.4 or F57C12.5 or F57C12.4 or C34G6.4 or F20B6.3.
- 2-Oxoglutarate [cytosol] + Folate [extracellular space] + Sodium [extracellular space] ⇌ Folate [cytosol] + Sodium [cytosol] + 2-Oxoglutarate [extracellular space]. Folate Transport by Oat1, encoded by F14F4.3.
Boundary reactions, cytosol, both ways: Peptide.
Boundary reactions, extracellular space, both ways: (R)-lipoate; Phosphate; H2O; H+; CO2; Beta-D-glucose; L-arginine; L-Histidine; L-Isoleucine; L-Leucine; L-Methionine; L-Phenylalanine; L-Threonine; L-Tryptophan; L-Valine; O2; L-Lysine; Adenosylcobalamin; Folate; myo-Inositol; N-Acetyl-D-glucosamine; Uridine; Thymine; Guanosine; Cytidine; Adenosine; p-aminobenzoate; Thiamin; biotin; (R)-Pantothenate; Choline; Citrate; Nicotinate; Nicotinamide; Pyridoxamine; Pyridoxine; Pyridoxal; Riboflavin; Protoheme; sitosterol; Ca2+; cu2+; Manganese; Chloride; Zn(2+); potassium; Sodium; Fe2+; Mg2; Peptide; glycogenin; Formate; Reduced glutathione.
Boundary reactions, extracellular space, leaves the system: Urea; ammonia; L-asparagine; L-alanine; L-aspartate; L-Cysteine; L-Glutamate; L-Glutamine; Glycine; L-Serine; L-Tyrosine; L-Proline.

Genes: T27A1.5, Y43F4B.7, H32K16.1, Y38H6C.17, C44B7.6, F59B2.2, D1009.1, F28D1.9, T03F7.1, M01G5.5, F52H2.4, ZK822.5, F27E11.2, F27E11.1, F14F4.3, Y39D8C.1, F12B6.1, C48B4.4, Y53C10A.9, F56F4.6, F57C12.5, F57C12.4, C34G6.4, F20B6.3, folt-1